A KEGG organism pathway
Organism: Amycolatopsis sp. TNS106 (Prokaryotes > Bacteria > Actinomycetota > Amycolatopsis)
Genes are placed on KEGG's reference pathway by orthology. The organism may not use every step.
Only part of this genome's gene assignments is listed here.

Reactions
Palmitoyl-CoA => Hexadecanoic acid. Palmitoyl-CoA + H2O <=> CoA + Hexadecanoic acid (R01274, EC 3.1.2.20). Catalysed by acyl-CoA thioesterase II: tesB (CVV72_16945).

Name of this pathway: Biosynthesis of unsaturated fatty acids - Amycolatopsis sp. TNS106
KEGG pathway amys01040
Class: Metabolism > Lipid metabolism
